Transport, extracellular in Streptococcus mutans KK21
Subsystem of AGORA2 Streptococcus mutans KK21, a genome-scale metabolic model of Streptococcus mutans KK21, version 2.01. It holds 146 reactions and 96 genes.

- 4-Aminobenzoate [extracellular space] + H+ [extracellular space] -> 4-Aminobenzoate [cytosol] + H+ [cytosol]. 4-aminobenzoic acid transport via proton symport, no gene assigned.
- Acetaldehyde [extracellular space] <-> Acetaldehyde [cytosol]. Acetaldehyde Reversible Transport, no gene assigned. MetaNetX MNXR95212.
- N-acetyl-D-glucosamine [extracellular space] + H+ [extracellular space] -> N-acetyl-D-glucosamine [cytosol] + H+ [cytosol]. N-acetylglucosamine transport via proton symport irreversible, no gene assigned.
- N-acetyl-D-glucosamine [extracellular space] + Phosphoenolpyruvate [cytosol] -> N-acetyl-D-glucosamine 6-phosphate(2-) [cytosol] + Pyruvate [cytosol]. N-Acetyl-D-glucosamine transport via PEP:Pyr PTS (EC 2.7.1.69), encoded by D817_RS06620 and unknown genes. MetaNetX MNXR81468.
- (R)-Acetoin [extracellular space] <-> (R)-Acetoin [cytosol]. R acetoin diffusion, no gene assigned.
- Acetate [extracellular space] <-> Acetate [cytosol]. acetate transporter, no gene assigned.
- Adenine [extracellular space] + H+ [extracellular space] -> Adenine [cytosol] + H+ [cytosol]. adenine transport in via proton symport, no gene assigned.
- L-alanyl-L-aspartate [extracellular space] + ATP [cytosol] + H2O [cytosol] -> ADP [cytosol] + L-alanyl-L-aspartate [cytosol] + H+ [cytosol] + phosphate [cytosol]. L-alanyl-L-aspartate transport via ABC system, encoded by D817_RS08485 or D817_RS08495 or D817_RS08490 or D817_RS08505. MetaNetX MNXR66728.
- L-alanyl-L-glutamine [extracellular space] + ATP [cytosol] + H2O [cytosol] -> ADP [cytosol] + L-alanyl-L-glutamine [cytosol] + H+ [cytosol] + phosphate [cytosol]. L-alanyl-L-glutamine transport via ABC system, encoded by D817_RS08485 or D817_RS08495 or D817_RS08490 or D817_RS08505. MetaNetX MNXR66733.
- L-alanyl-L-glutamate [extracellular space] + ATP [cytosol] + H2O [cytosol] -> ADP [cytosol] + L-alanyl-L-glutamate [cytosol] + H+ [cytosol] + phosphate [cytosol]. L-alanyl-L-glutamate transport via ABC system, encoded by D817_RS08485 or D817_RS08495 or D817_RS08490 or D817_RS08505. MetaNetX MNXR27782.
- L-alanylglycine [extracellular space] + ATP [cytosol] + H2O [cytosol] -> ADP [cytosol] + L-alanylglycine [cytosol] + H+ [cytosol] + phosphate [cytosol]. L-alanylglycine transport via ABC system, encoded by D817_RS08485 or D817_RS08495 or D817_RS08490 or D817_RS08505. MetaNetX MNXR66734.
- L-alanyl-L-histidine [extracellular space] + ATP [cytosol] + H2O [cytosol] -> ADP [cytosol] + L-alanyl-L-histidine [cytosol] + H+ [cytosol] + phosphate [cytosol]. L-alanyl-L-histidine transport via ABC system, encoded by D817_RS08485 or D817_RS08495 or D817_RS08490 or D817_RS08505. MetaNetX MNXR66735.
- L-alanyl-L-leucine [extracellular space] + ATP [cytosol] + H2O [cytosol] -> ADP [cytosol] + L-alanyl-L-leucine [cytosol] + H+ [cytosol] + phosphate [cytosol]. L-alanyl-L-leucine transport via ABC system, encoded by D817_RS08485 or D817_RS08495 or D817_RS08490 or D817_RS08505. MetaNetX MNXR66736.
- L-alanyl-L-threonine [extracellular space] + ATP [cytosol] + H2O [cytosol] -> ADP [cytosol] + L-alanyl-L-threonine [cytosol] + H+ [cytosol] + phosphate [cytosol]. L-alanyl-L-threonine transport via ABC system, encoded by D817_RS08485 or D817_RS08495 or D817_RS08490 or D817_RS08505. MetaNetX MNXR79909.
- L-alanine [extracellular space] + H+ [extracellular space] <-> L-alanine [cytosol] + H+ [cytosol]. L-Alanine Reversible Transport via Proton Symport, no gene assigned. MetaNetX MNXR95704.
- Arbutin [extracellular space] + Phosphoenolpyruvate [cytosol] -> Arbutin 6-phosphate [cytosol] + Pyruvate [cytosol]. arbutin transport via PEP:Pyr PTS, encoded by unknown gene and D817_RS05310 and D817_RS06620 and D817_RS05310 and D817_RS05310. MetaNetX MNXR27756.
- L-arabinose [extracellular space] + ATP [cytosol] + H2O [cytosol] -> ADP [cytosol] + L-arabinose [cytosol] + H+ [cytosol] + phosphate [cytosol]. L-arabinose transport via ABC system (EC 3.6.3.17), encoded by (D817_RS05730 and D817_RS05735 and D817_RS05740) or (D817_RS02710 or D817_RS05720). MetaNetX MNXR774.
- L-arginine [extracellular space] + H+ [extracellular space] <-> L-arginine [cytosol] + H+ [cytosol]. L-arganine reversible transport via proton symport, no gene assigned.
- Arsenobetaine [extracellular space] + ATP [cytosol] + H2O [cytosol] -> ADP [cytosol] + Arsenobetaine [cytosol] + H+ [cytosol] + phosphate [cytosol]. arsenobetaine transport in via ABC system, encoded by D817_RS04935 and D817_RS04935 and D817_RS04930. MetaNetX MNXR79898.
- L-aspartate [extracellular space] + H+ [extracellular space] <-> L-aspartate [cytosol] + H+ [cytosol]. L-aspartate reversible transport via proton symport, no gene assigned. MetaNetX MNXR873.
- ATP [cytosol] + Biotin [extracellular space] + H2O [cytosol] -> ADP [cytosol] + Biotin [cytosol] + H+ [cytosol] + phosphate [cytosol]. Biotin transport via ABC system, encoded by D817_RS01485. MetaNetX MNXR27598.
- ATP [cytosol] + butanesulfonate [extracellular space] + H2O [cytosol] -> ADP [cytosol] + butanesulfonate [cytosol] + H+ [cytosol] + phosphate [cytosol]. butanesulfonate transport via ABC system, encoded by D817_RS06740 and unknown genes. MetaNetX MNXR55116.
- Benzamide [extracellular space] + H+ [extracellular space] <-> Benzamide [cytosol] + H+ [cytosol]. Benzamide transport via proton symport, no gene assigned.
- benzoate [cytosol] -> benzoate [extracellular space]. beta-glucuronidase reaction product export Benzoate, no gene assigned.
- calcium(2+) [extracellular space] + H+ [cytosol] -> calcium(2+) [cytosol] + H+ [extracellular space]. Calcium transport via proton antiport, irreversible, no gene assigned. MetaNetX MNXR1036.
- ATP [cytosol] + Cadmium [cytosol] + H2O [cytosol] -> ADP [cytosol] + Cadmium [extracellular space] + H+ [cytosol] + phosphate [cytosol]. cadmium transport out via ABC system (EC 3.6.3.3, 3.6.3.46), encoded by D817_RS00475. MetaNetX MNXR19981.
- cellobiose [extracellular space] + Phosphoenolpyruvate [cytosol] -> 6-Phospho-beta-D-glucosyl-(1,4)-D-glucose [cytosol] + Pyruvate [cytosol]. cellobiose transport via PEPPyr PTS, encoded by (D817_RS02600 and D817_RS02590) or D817_RS02580. MetaNetX MNXR66727.
- ATP [cytosol] + L-cysteinylglycine [extracellular space] + H2O [cytosol] -> ADP [cytosol] + L-cysteinylglycine [cytosol] + H+ [cytosol] + phosphate [cytosol]. L-cysteinylglycine transport via ABC system, encoded by D817_RS08485 or D817_RS08495 or D817_RS08490 or D817_RS08505. MetaNetX MNXR1130.
- ATP [cytosol] + Choline [extracellular space] + H2O [cytosol] -> ADP [cytosol] + Choline [cytosol] + H+ [cytosol] + phosphate [cytosol]. choline transport via ABC system, encoded by D817_RS00210 and D817_RS00195 and D817_RS00205 and D817_RS00200. MetaNetX MNXR1145.
- ATP [cytosol] + Choline sulfate [extracellular space] + H2O [cytosol] -> ADP [cytosol] + Choline sulfate [cytosol] + H+ [cytosol] + phosphate [cytosol]. Choline ABC transport, encoded by D817_RS00195 and D817_RS00210 and D817_RS00205 and D817_RS00200. MetaNetX MNXR1157.
- Citrate [extracellular space] + H+ [extracellular space] -> Citrate [cytosol] + H+ [cytosol]. citrate transport in via proton symport, encoded by I6L88_RS04290 [WP_002263232.1].
- CO2 [extracellular space] <-> CO2 [cytosol]. CO2 Transporter via Diffusion, no gene assigned. MetaNetX MNXR96810.
- Co2+ [cytosol] <-> Co2+ [extracellular space]. cobalt transport in/out via permease (no H+), encoded by D817_RS01370. MetaNetX MNXR82021.
- ATP [cytosol] + L-Carnitine [extracellular space] + H2O [cytosol] -> ADP [cytosol] + L-Carnitine [cytosol] + H+ [cytosol] + phosphate [cytosol]. L-carnitine transport via ABC system, encoded by D817_RS00195 and D817_RS00210 and D817_RS00200 and D817_RS00205. MetaNetX MNXR93923.
- ATP [cytosol] + crotonobetaine [extracellular space] + H2O [cytosol] -> ADP [cytosol] + crotonobetaine [cytosol] + H+ [cytosol] + phosphate [cytosol]. Crotono-betaine ABC transport, encoded by D817_RS04930 and D817_RS04935 and D817_RS04935. MetaNetX MNXR1315.
- ATP [cytosol] + L-cysteine [extracellular space] + H2O [cytosol] -> ADP [cytosol] + L-cysteine [cytosol] + H+ [cytosol] + phosphate [cytosol]. L-cysteine transport via ABC system (EC 3.6.3.21), encoded by D817_RS01015 or D817_RS07600. MetaNetX MNXR1366.
- Diacetyl [cytosol] + H+ [extracellular space] -> Diacetyl [extracellular space] + H+ [cytosol]. diacetyl transport out via proton antiport, no gene assigned.
- ATP [cytosol] + Gemcitabine [extracellular space] + H2O [cytosol] -> ADP [cytosol] + Gemcitabine [cytosol] + H+ [cytosol] + phosphate [cytosol]. Gemcitabine (2,2-difluorodeoxycytidine) Purine nucleoside ABC transporter, encoded by 1257038.3.1029_25.peg or 1257038.3.1030_24.peg or 1257038.3.1031_23.peg or 1257038.3.1032_22.peg.
- 2,2-Difluorodeoxyuridine [cytosol] -> 2,2-Difluorodeoxyuridine [extracellular space]. 2,2-Difluorodeoxyuridine export, encoded by 1257038.3.1029_25.peg or 1257038.3.1030_24.peg or 1257038.3.1031_23.peg or 1257038.3.1032_22.peg.
- ATP [cytosol] + ethanesulfonate [extracellular space] + H2O [cytosol] -> ADP [cytosol] + ethanesulfonate [cytosol] + H+ [cytosol] + phosphate [cytosol]. ethanesulfonate transport via ABC system, encoded by unknown genes and D817_RS06740. MetaNetX MNXR68817.
- Ethanol [extracellular space] + H+ [extracellular space] <-> Ethanol [cytosol] + H+ [cytosol]. ethanol reversible transport via proton symport, no gene assigned.
- ATP [cytosol] + Fe2+ [extracellular space] + H2O [cytosol] -> ADP [cytosol] + Fe2+ [cytosol] + H+ [cytosol] + phosphate [cytosol]. iron (II) transport via ABC system, encoded by WP_002263563.1 or D817_RS07095. MetaNetX MNXR2211.
- ATP [cytosol] + Fe3+ [extracellular space] + H2O [cytosol] -> ADP [cytosol] + Fe3+ [cytosol] + H+ [cytosol] + phosphate [cytosol]. iron (III) transport via ABC system (EC 3.6.3.30), no gene assigned. MetaNetX MNXR2227.
- ATP [cytosol] + Ferrichrome [extracellular space] + H2O [cytosol] -> ADP [cytosol] + Ferrichrome [cytosol] + H+ [cytosol] + phosphate [cytosol]. Ferrichrome transport via ABC module, encoded by unknown genes and D817_RS05235. MetaNetX MNXR2233.
- ATP [cytosol] + 2 Citrate [extracellular space] + Fe3+ [extracellular space] + H2O [cytosol] -> ADP [cytosol] + 2 Citrate [cytosol] + Fe3+ [cytosol] + H+ [cytosol] + phosphate [cytosol]. iron (III) dicitrate transport via ABC system, encoded by D817_RS05240. MetaNetX MNXR2236.
- ATP [cytosol] + Folate [extracellular space] + H2O [cytosol] -> ADP [cytosol] + Folate [cytosol] + H+ [cytosol] + phosphate [cytosol]. Folate transport via ECF transporter, no gene assigned.
- Formate [extracellular space] <-> Formate [cytosol]. formate transport via diffusion, no gene assigned.
- D-Fructose [extracellular space] + Phosphoenolpyruvate [cytosol] -> D-Fructose 1-phosphate [cytosol] + Pyruvate [cytosol]. D-fructose transport via PEP:Pyr PTS, encoded by D817_RS06620 and D817_RS05775 and unknown gene and D817_RS05775 and D817_RS05775. MetaNetX MNXR82881.
- D-Fructose [extracellular space] <-> D-Fructose [cytosol]. Transport of D-Fructose via Uniport, no gene assigned. MetaNetX MNXR99663.
- galactitol [extracellular space] + Phosphoenolpyruvate [cytosol] -> Galactitol 1-phosphate [cytosol] + Pyruvate [cytosol]. Galactitol transport via PEP:Pyr PTS, encoded by unknown genes and D817_RS06620 and unknown gene. MetaNetX MNXR2532.
- ATP [cytosol] + D-Galactose [extracellular space] + H2O [cytosol] -> ADP [cytosol] + D-Galactose [cytosol] + H+ [cytosol] + phosphate [cytosol]. D-galactose transport via ABC system (EC 3.6.3.17), no gene assigned. MetaNetX MNXR50923.
- D-Glucosamine [extracellular space] + Phosphoenolpyruvate [cytosol] -> D-Glucosamine 6-phosphate [cytosol] + Pyruvate [cytosol]. D-glucosamine transport via PEP:Pyr PTS, encoded by unknown gene and D817_RS06620. MetaNetX MNXR2545.
- ATP [cytosol] + gamma-butyrobetaine [extracellular space] + H2O [cytosol] -> ADP [cytosol] + gamma-butyrobetaine [cytosol] + H+ [cytosol] + phosphate [cytosol]. gbbtn[c] ABC transport, encoded by D817_RS04935 and D817_RS04930 and D817_RS04935. MetaNetX MNXR93926.
- ATP [cytosol] + D-glucose [extracellular space] + H2O [cytosol] -> ADP [cytosol] + D-glucose [cytosol] + H+ [cytosol] + phosphate [cytosol]. D-glucose transport via ABC system (EC 3.6.3.17), encoded by (D817_RS05730 and D817_RS05740 and D817_RS05735) or (D817_RS02710 or D817_RS05720). MetaNetX MNXR93922.
- D-glucose [extracellular space] + Phosphoenolpyruvate [cytosol] -> D-Glucose 6-phosphate [cytosol] + Pyruvate [cytosol]. D-glucose transport via PEP:Pyr PTS, encoded by (D817_RS06620 and unknown genes or (D817_RS00515 and D817_RS00515). MetaNetX MNXR93928.
- ATP [cytosol] + L-glutamine [extracellular space] + H2O [cytosol] -> ADP [cytosol] + L-glutamine [cytosol] + H+ [cytosol] + phosphate [cytosol]. L-glutamine transport via ABC system (EC 3.6.3.21), encoded by D817_RS06080 and (D817_RS07105 or D817_RS06085) and (D817_RS06080 or D817_RS05505 or D817_RS05500). MetaNetX MNXR2704.
- L-glutamate [extracellular space] + H+ [extracellular space] <-> L-glutamate [cytosol] + H+ [cytosol]. L-glutamate transport via proton symport, reversible, no gene assigned. MetaNetX MNXR31615.
- ATP [cytosol] + Glycyl-L-asparagine [extracellular space] + H2O [cytosol] -> ADP [cytosol] + Glycyl-L-asparagine [cytosol] + H+ [cytosol] + phosphate [cytosol]. Glycyl-L-asparagine transport via ABC system, encoded by D817_RS08485 or D817_RS08495 or D817_RS08490 or D817_RS08505. MetaNetX MNXR66738.
- ATP [cytosol] + Glycyl-L-aspartate [extracellular space] + H2O [cytosol] -> ADP [cytosol] + Glycyl-L-aspartate [cytosol] + H+ [cytosol] + phosphate [cytosol]. Glycyl-L-aspartate transport via ABC system, encoded by D817_RS08485 or D817_RS08495 or D817_RS08490 or D817_RS08505. MetaNetX MNXR66732.
- ATP [cytosol] + glycine betaine [extracellular space] + H2O [cytosol] -> ADP [cytosol] + glycine betaine [cytosol] + H+ [cytosol] + phosphate [cytosol]. Glycine betaine transport via ABC system, encoded by (D817_RS04935 and D817_RS04935 and D817_RS04930) or D817_RS04770 or D817_RS04775 or D817_RS04930. MetaNetX MNXR2744.
- ATP [cytosol] + Gly-Cys [extracellular space] + H2O [cytosol] -> ADP [cytosol] + Gly-Cys [cytosol] + H+ [cytosol] + phosphate [cytosol]. Gly-Cys ABC transporter, encoded by D817_RS08485 or D817_RS08495 or D817_RS08490 or D817_RS08505. MetaNetX MNXR29608.
- ATP [cytosol] + Glycyl-L-glutamine [extracellular space] + H2O [cytosol] -> ADP [cytosol] + Glycyl-L-glutamine [cytosol] + H+ [cytosol] + phosphate [cytosol]. Glycyl-L-glutamine transport via ABC system, encoded by D817_RS08485 or D817_RS08495 or D817_RS08490 or D817_RS08505. MetaNetX MNXR66739.
- ATP [cytosol] + Glycyl-L-glutamate [extracellular space] + H2O [cytosol] -> ADP [cytosol] + Glycyl-L-glutamate [cytosol] + H+ [cytosol] + phosphate [cytosol]. Glycyl-L-glutamate transport via ABC system, encoded by D817_RS08485 or D817_RS08495 or D817_RS08490 or D817_RS08505. MetaNetX MNXR66729.
- Glycylleucine [extracellular space] + H+ [extracellular space] -> Glycylleucine [cytosol] + H+ [cytosol]. Transport of Glycylleucine by the Apical Pept1 Amino Acid Transporters, encoded by D817_RS08485 or D817_RS08495 or D817_RS08490 or D817_RS08505. MetaNetX MNXR100350.
- ATP [cytosol] + Glycyl-L-methionine [extracellular space] + H2O [cytosol] -> ADP [cytosol] + Glycyl-L-methionine [cytosol] + H+ [cytosol] + phosphate [cytosol]. Glycyl-L-methionine transport via ABC system, encoded by D817_RS08485 or D817_RS08495 or D817_RS08490 or D817_RS08505. MetaNetX MNXR66730.
- ATP [cytosol] + Glycylphenylalanine [extracellular space] + H2O [cytosol] -> ADP [cytosol] + Glycylphenylalanine [cytosol] + H+ [cytosol] + phosphate [cytosol]. Glycyl-L-phenylalanine transport via ABC system, encoded by D817_RS08485 or D817_RS08495 or D817_RS08490 or D817_RS08505. MetaNetX MNXR29610.
- ATP [cytosol] + Glycylproline [extracellular space] + H2O [cytosol] -> ADP [cytosol] + Glycylproline [cytosol] + H+ [cytosol] + phosphate [cytosol]. Glycyl-L-proline transport via ABC system, encoded by D817_RS08485 or D817_RS08495 or D817_RS08490 or D817_RS08505. MetaNetX MNXR27780.
- ATP [cytosol] + Glycyl-L-tyrosine [extracellular space] + H2O [cytosol] -> ADP [cytosol] + Glycyl-L-tyrosine [cytosol] + H+ [cytosol] + phosphate [cytosol]. Glycyl-L-tyrosine transport via ABC system, encoded by D817_RS08485 or D817_RS08495 or D817_RS08490 or D817_RS08505. MetaNetX MNXR29611.
- Guanine [extracellular space] + H+ [extracellular space] -> Guanine [cytosol] + H+ [cytosol]. guanine transport in via proton symport, no gene assigned.
- H2O [extracellular space] <-> H2O [cytosol]. H2O Transport via Diffusion, no gene assigned. MetaNetX MNXR98641.
- ATP [cytosol] + H2O [cytosol] + Protoheme [extracellular space] -> ADP [cytosol] + H+ [cytosol] + Protoheme [cytosol] + phosphate [cytosol]. Heme transport via ABC system (EC 3.6.3.41), no gene assigned. MetaNetX MNXR76153.
- ATP [cytosol] + H2O [cytosol] + hexanesulfonate [extracellular space] -> ADP [cytosol] + H+ [cytosol] + hexanesulfonate [cytosol] + phosphate [cytosol]. hexanesulfonate transport via ABC system, encoded by unknown genes and D817_RS06740. MetaNetX MNXR79916.
- ATP [cytosol] + H2O [cytosol] + Hg2+ [cytosol] -> ADP [cytosol] + H+ [cytosol] + Hg2+ [extracellular space] + phosphate [cytosol]. Mercury (Hg+2) ABC transporter, encoded by D817_RS00475. MetaNetX MNXR2956.
- H+ [extracellular space] + L-histidine [extracellular space] <-> H+ [cytosol] + L-histidine [cytosol]. L-histidine reversible transport via proton symport, no gene assigned. MetaNetX MNXR2972.
- ATP [cytosol] + H2O [cytosol] + L-isoleucine [extracellular space] -> ADP [cytosol] + H+ [cytosol] + L-isoleucine [cytosol] + phosphate [cytosol]. L-isoleucine transport via ABC system, encoded by D817_RS02280 or D817_RS02270 or D817_RS02275 or D817_RS02265. MetaNetX MNXR3094.
- ATP [cytosol] + H2O [cytosol] + Chicory inulin [extracellular space] -> ADP [cytosol] + H+ [cytosol] + Chicory inulin [cytosol] + phosphate [cytosol]. Inulin import through ABC transport system, no gene assigned.
- ATP [cytosol] + H2O [cytosol] + Isethionic acid [extracellular space] -> ADP [cytosol] + H+ [cytosol] + Isethionic acid [cytosol] + phosphate [cytosol]. isethionate transport via ABC system, encoded by unknown genes and D817_RS06740. MetaNetX MNXR3136.
- Lactose [extracellular space] + Phosphoenolpyruvate [cytosol] -> Lactose 6-phosphate [cytosol] + Pyruvate [cytosol]. Lactose transport via PEP:Pyr PTS (EC 2.8.3.1), encoded by D817_RS03060 or D817_RS03055 or D817_RS03060. MetaNetX MNXR3198.
- L-cysteate(1-) [extracellular space] + ATP [cytosol] + H2O [cytosol] -> L-cysteate(1-) [cytosol] + ADP [cytosol] + H+ [cytosol] + phosphate [cytosol]. L-cysteate transport via ABC system, encoded by D817_RS06740 and unknown genes. MetaNetX MNXR27800.
- ATP [cytosol] + H2O [cytosol] + L-leucine [extracellular space] -> ADP [cytosol] + H+ [cytosol] + L-leucine [cytosol] + phosphate [cytosol]. L-leucine transport via ABC system, encoded by D817_RS02280 or D817_RS02270 or D817_RS02275 or D817_RS02265 or D817_RS02260. MetaNetX MNXR3222.
- H+ [extracellular space] + L-lysine [extracellular space] <-> H+ [cytosol] + L-lysine [cytosol]. L-lysine reversible transport via proton symport, no gene assigned. MetaNetX MNXR3355.
- H+ [extracellular space] + L-lactate [extracellular space] <-> H+ [cytosol] + L-lactate [cytosol]. L-Lactate Reversible Transport via Proton Symport, no gene assigned. MetaNetX MNXR101277.
- ATP [cytosol] + H2O [cytosol] + Maltohexaose [extracellular space] -> ADP [cytosol] + H+ [cytosol] + Maltohexaose [cytosol] + phosphate [cytosol]. maltohexaose transport via ABC system, encoded by D817_RS02720 or D817_RS02715 or D817_RS02725. MetaNetX MNXR55687.
- ATP [cytosol] + H2O [cytosol] + maltotriose [extracellular space] -> ADP [cytosol] + H+ [cytosol] + maltotriose [cytosol] + phosphate [cytosol]. Maltotriose transport via ABC system (EC 3.6.3), encoded by D817_RS02720 and unknown gene and D817_RS02715 and D817_RS02725. MetaNetX MNXR55689.
- ATP [cytosol] + H2O [cytosol] + Maltose [extracellular space] -> ADP [cytosol] + H+ [cytosol] + Maltose [cytosol] + phosphate [cytosol]. maltose transport via ABC system (EC 3.6.3.19), encoded by (D817_RS05735 and D817_RS05740 and D817_RS05730) or (D817_RS05720 or D817_RS02710) or (D817_RS02720 and D817_RS02715 and D817_RS02725). MetaNetX MNXR3403.
- Maltose [extracellular space] + Phosphoenolpyruvate [cytosol] -> Maltose 6-phosphate [cytosol] + Pyruvate [cytosol]. maltose transport via PEP:Pyr PTS, encoded by unknown gene and D817_RS00515 and D817_RS06620 and D817_RS00515. MetaNetX MNXR3404.
- ATP [cytosol] + H2O [cytosol] + mannotriose (beta-1,4) [extracellular space] -> ADP [cytosol] + H+ [cytosol] + mannotriose (beta-1,4) [cytosol] + phosphate [cytosol]. mannotriose transport via ABC transporter, no gene assigned.
- ATP [cytosol] + H2O [cytosol] + D-Mannose [extracellular space] -> ADP [cytosol] + H+ [cytosol] + D-Mannose [cytosol] + phosphate [cytosol]. mannose transport via ABC transporter, no gene assigned.
- D-Mannose [extracellular space] + Phosphoenolpyruvate [cytosol] -> D-Mannose 6-phosphate [cytosol] + Pyruvate [cytosol]. D-mannose transport via PEP:Pyr PTS, encoded by D817_RS01260 or ((D817_RS01270 or D817_RS09220) and unknown gene and D817_RS01265 and D817_RS01270 and D817_RS06620). MetaNetX MNXR3429.
- ATP [cytosol] + H2O [cytosol] + Melibiose [extracellular space] -> ADP [cytosol] + H+ [cytosol] + Melibiose [cytosol] + phosphate [cytosol]. melibiose transport via ABC system (import), no gene assigned.
- ATP [cytosol] + H2O [cytosol] + L-methionyl-L-alanine [extracellular space] -> ADP [cytosol] + H+ [cytosol] + L-methionyl-L-alanine [cytosol] + phosphate [cytosol]. L-methionyl-L-alanine transport via ABC system, encoded by D817_RS08485 or D817_RS08495 or D817_RS08490 or D817_RS08505. MetaNetX MNXR79907.
- ATP [cytosol] + H2O [cytosol] + D-Methionine [extracellular space] -> ADP [cytosol] + H+ [cytosol] + D-Methionine [cytosol] + phosphate [cytosol]. D-methionine transport via ABC system, encoded by D817_RS01035 and D817_RS01020 and unknown gene. MetaNetX MNXR3489.
- ATP [cytosol] + H2O [cytosol] + L-Methionine Sulfoxide [extracellular space] -> ADP [cytosol] + H+ [cytosol] + L-Methionine Sulfoxide [cytosol] + phosphate [cytosol]. L-methionine S-oxide transport via ABC system, encoded by unknown gene and D817_RS01020 and D817_RS01035. MetaNetX MNXR3496.
- ATP [cytosol] + H2O [cytosol] + L-methionine-R-sulfoxide [extracellular space] -> ADP [cytosol] + H+ [cytosol] + L-methionine-R-sulfoxide [cytosol] + phosphate [cytosol]. L-methionine R-oxide transport via ABC system, encoded by D817_RS01020 and unknown gene and D817_RS01035. MetaNetX MNXR27805.
- ATP [cytosol] + H2O [cytosol] + L-methionine [extracellular space] -> ADP [cytosol] + H+ [cytosol] + L-methionine [cytosol] + phosphate [cytosol]. L-methionine transport via ABC system, encoded by unknown gene and D817_RS01020 and D817_RS01035. MetaNetX MNXR3503.
- Menaquinone 7 [extracellular space] -> Menaquinone 7 [cytosol]. Menaquinone secretion (menaquinone 7), no gene assigned. MetaNetX MNXR80882.
- D-Mannitol [extracellular space] + Phosphoenolpyruvate [cytosol] -> D-Mannitol 1-phosphate [cytosol] + Pyruvate [cytosol]. mannitol transport via PEP:Pyr PTS, encoded by D817_RS06620 and D817_RS04375 and unknown gene and D817_RS04375 and D817_RS04385. MetaNetX MNXR38088.
- ATP [cytosol] + H2O [cytosol] + Mn2+ [extracellular space] -> ADP [cytosol] + H+ [cytosol] + Mn2+ [cytosol] + phosphate [cytosol]. manganese transport via ABC system (EC 3.6.3.35), encoded by unknown gene and D817_RS08875 and D817_RS08880 and D817_RS08885. MetaNetX MNXR19986.
- H+ [extracellular space] + Mn2+ [extracellular space] -> H+ [cytosol] + Mn2+ [cytosol]. manganese transport in via proton symport, encoded by D817_RS06240. MetaNetX MNXR69476.
- ATP [cytosol] + H2O [cytosol] + 3-(n-Morpholino)Propanesulfonic Acid [extracellular space] -> ADP [cytosol] + H+ [cytosol] + 3-(n-Morpholino)Propanesulfonic Acid [cytosol] + phosphate [cytosol]. MOPS transport via ABC system, encoded by D817_RS06740 and unknown genes. MetaNetX MNXR79918.
- ATP [cytosol] + H2O [cytosol] + methanesulfonate [extracellular space] -> ADP [cytosol] + H+ [cytosol] + methanesulfonate [cytosol] + phosphate [cytosol]. methanesulfonate transport via ABC system (periplasm), encoded by D817_RS06740 and unknown genes. MetaNetX MNXR3635.
- H+ [cytosol] + Nicotinamide [cytosol] <-> H+ [extracellular space] + Nicotinamide [extracellular space]. Nicotinamide transport by proton symport reversible, no gene assigned. MetaNetX MNXR29121.
- Ammonium [extracellular space] <-> Ammonium [cytosol]. Transport of Ammonium ion (EC 3.2.1.18), no gene assigned. MetaNetX MNXR82602.
- NMN [extracellular space] -> NMN [cytosol]. NMN permease, encoded by D817_RS05450. MetaNetX MNXR3830.
- O2 [extracellular space] -> O2 [cytosol]. O2 transport in via diffusion, no gene assigned.
- ATP [cytosol] + H2O [cytosol] + Lead [cytosol] -> ADP [cytosol] + H+ [cytosol] + Lead [extracellular space] + phosphate [cytosol]. Lead (Pb+2) ABC transporter, encoded by D817_RS00475. MetaNetX MNXR94339.
- H+ [extracellular space] + L-phenylalanine [extracellular space] <-> H+ [cytosol] + L-phenylalanine [cytosol]. L-phenylalanine reversible transport via proton symport, no gene assigned. MetaNetX MNXR29122.
- ATP [cytosol] + H2O [cytosol] + phosphate [extracellular space] -> ADP [cytosol] + H+ [cytosol] + 2 phosphate [cytosol]. phosphate transport via ABC system (EC 3.6.3.27), encoded by D817_RS04590 and D817_RS04585 and (D817_RS04600 or D817_RS04605) and D817_RS04595. MetaNetX MNXR4293.
- ATP [cytosol] + H2O [cytosol] + (R)-Pantothenate [extracellular space] -> ADP [cytosol] + H+ [cytosol] + phosphate [cytosol] + (R)-Pantothenate [cytosol]. Pantothenate transport via ECF transporter, no gene assigned.
- ATP [cytosol] + H2O [cytosol] + L-proline [extracellular space] -> ADP [cytosol] + H+ [cytosol] + phosphate [cytosol] + L-proline [cytosol]. L-proline transport via ABC system, encoded by D817_RS04770 or D817_RS04775. MetaNetX MNXR4453.
- ATP [cytosol] + H2O [cytosol] + Putrescine [extracellular space] -> ADP [cytosol] + H+ [cytosol] + phosphate [cytosol] + Putrescine [cytosol]. Putrescine-ABC transport (EC 3.6.3.31), encoded by D817_RS05330 and D817_RS05320 and unknown genes and D817_RS05315 and D817_RS05325 and unknown gene. MetaNetX MNXR29076.
- ATP [cytosol] + H2O [cytosol] + Pyridoxamine [extracellular space] -> ADP [cytosol] + H+ [cytosol] + phosphate [cytosol] + Pyridoxamine [cytosol]. Pyridoxamine transport via ECF transporter, no gene assigned.
- ATP [cytosol] + H2O [cytosol] + Raffinose [extracellular space] -> ADP [cytosol] + H+ [cytosol] + phosphate [cytosol] + Raffinose [cytosol]. raffinose transport via ABC system (import), no gene assigned.
- H+ [extracellular space] + Riboflavin [extracellular space] <-> H+ [cytosol] + Riboflavin [cytosol]. riboflavin transport in via proton symport reversible, encoded by D817_RS02105. MetaNetX MNXR4624.
- Phosphoenolpyruvate [cytosol] + Salicin [extracellular space] -> Pyruvate [cytosol] + Salicin 6-phosphate [cytosol]. salicin transport via PEP:Pyr PTS, encoded by unknown gene and D817_RS05310 and D817_RS06620 and D817_RS05310 and D817_RS05310. MetaNetX MNXR55898.
- Phosphoenolpyruvate [cytosol] + D-glucitol [extracellular space] -> Pyruvate [cytosol] + D-Sorbitol 6-phosphate [cytosol]. D sorbitol transport via PEPPyr PTS, encoded by D817_RS08265 and D817_RS08260 and unknown gene and D817_RS08255 and D817_RS06620. MetaNetX MNXR4785.
- H+ [extracellular space] + D-glucitol [extracellular space] <-> H+ [cytosol] + D-glucitol [cytosol]. D sorbitol transport in via proton symport, no gene assigned. MetaNetX MNXR27818.
- H+ [extracellular space] + L-serine [extracellular space] <-> H+ [cytosol] + L-serine [cytosol]. L-serine reversible transport via proton symport, no gene assigned. MetaNetX MNXR104352.
- H+ [extracellular space] + sulfate [extracellular space] <-> H+ [cytosol] + sulfate [cytosol]. sulfate transport in via proton symport, no gene assigned. MetaNetX MNXR4870.
- ATP [cytosol] + H2O [cytosol] + Spermidine [extracellular space] -> ADP [cytosol] + H+ [cytosol] + phosphate [cytosol] + Spermidine [cytosol]. spermidine transport via ABC system (EC 3.6.3.31), encoded by unknown genes and D817_RS05315 and D817_RS05325 and D817_RS05330 and D817_RS05320. MetaNetX MNXR29075.
- ATP [cytosol] + H2O [cytosol] + Stachyose [extracellular space] -> ADP [cytosol] + H+ [cytosol] + phosphate [cytosol] + Stachyose [cytosol]. stachyose transport via ABC system (import), no gene assigned.
- Succinate [cytosol] <-> Succinate [extracellular space]. Succinate transport via diffusion, no gene assigned.
- Phosphoenolpyruvate [cytosol] + Sucrose [extracellular space] -> Pyruvate [cytosol] + Sucrose 6-phosphate [cytosol]. sucrose transport via PEP:Pyr PTS (EC 2.7.1.69), encoded by unknown gene and D817_RS01425 and D817_RS06620 and D817_RS01425. MetaNetX MNXR4963.
- ATP [cytosol] + H2O [cytosol] + sulfoacetate [extracellular space] -> ADP [cytosol] + H+ [cytosol] + phosphate [cytosol] + sulfoacetate [cytosol]. sulfoacetate transport via ABC system, encoded by D817_RS06740 and unknown genes. MetaNetX MNXR4964.
- ATP [cytosol] + H2O [cytosol] + Taurine [extracellular space] -> ADP [cytosol] + H+ [cytosol] + phosphate [cytosol] + Taurine [cytosol]. taurine transport via ABC system (EC 3.6.3.36), encoded by D817_RS06740 and unknown genes. MetaNetX MNXR4988.
- H+ [cytosol] + Thiamin [extracellular space] <-> H+ [extracellular space] + Thiamin [cytosol]. Thiamine Transport in via Proton Antiport, no gene assigned. MetaNetX MNXR104829.
- H+ [extracellular space] + L-threonine [extracellular space] <-> H+ [cytosol] + L-threonine [cytosol]. L-threonine reversible transport via proton symport, no gene assigned. MetaNetX MNXR5067.
- Phosphoenolpyruvate [cytosol] + Trehalose [extracellular space] -> Pyruvate [cytosol] + alpha,alpha-Trehalose 6-phosphate [cytosol]. trehalose transport via PEP:Pyr PTS (EC 2.7.1.69), encoded by D817_RS00545 and D817_RS06620 and unknown gene and D817_RS00545. MetaNetX MNXR5126.
- H+ [extracellular space] + L-tryptophan [extracellular space] <-> H+ [cytosol] + L-tryptophan [cytosol]. L-tryptophan reversible transport via proton symport, no gene assigned. MetaNetX MNXR5145.
- H+ [extracellular space] + uracil [extracellular space] <-> H+ [cytosol] + uracil [cytosol]. uracil transport in via proton symport reversible, encoded by D817_RS05845 or WP_002262006.1. MetaNetX MNXR5294.
- ATP [cytosol] + H2O [cytosol] + L-valine [extracellular space] -> ADP [cytosol] + H+ [cytosol] + phosphate [cytosol] + L-valine [cytosol]. L-valine transport via ABC system, encoded by D817_RS02280 or D817_RS02270 or D817_RS02275 or D817_RS02265. MetaNetX MNXR5322.
- ATP [cytosol] + H2O [cytosol] + xylitol [extracellular space] -> ADP [cytosol] + H+ [cytosol] + phosphate [cytosol] + xylitol [cytosol]. D-xylitol transport via ABC system, no gene assigned.
- ATP [cytosol] + H2O [cytosol] + Zinc [extracellular space] -> ADP [cytosol] + H+ [cytosol] + phosphate [cytosol] + Zinc [cytosol]. zinc transport via ABC system (EC 3.6.3.5), encoded by (D817_RS00775 or D817_RS07715) and unknown gene and D817_RS00780. MetaNetX MNXR5385.
- Chloride [extracellular space] <-> Chloride [cytosol]. Major Facilitator(MFS) TCDB:2.A.1.14.6, encoded by D817_RS03900 or D817_RS03895. MetaNetX MNXR1218.
- 7-Aminoclonazepam [extracellular space] <-> 7-Aminoclonazepam [cytosol]. 7-Aminoclonazepam transport, reversible, hypothetical reaction, no gene assigned.
- 7-Amino Nitrozepam [extracellular space] <-> 7-Amino Nitrozepam [cytosol]. 7-Amino Nitrozepam transport, reversible, hypothetical reaction, no gene assigned.
- Chloramphenicol [extracellular space] <-> Chloramphenicol [cytosol]. Chloramphenicol transport, reversible, hypothetical reaction, no gene assigned.
- Clonazepam [extracellular space] <-> Clonazepam [cytosol]. Clonazepam transport, reversible, hypothetical reaction, no gene assigned.
- Nitrosochloramphenicol [extracellular space] <-> Nitrosochloramphenicol [cytosol]. Nitrosochloramphenicol transport, reversible, hypothetical reaction, no gene assigned.
- Nitrazepam, Benzalin, Neozepam [extracellular space] <-> Nitrazepam, Benzalin, Neozepam [cytosol]. Nitrazepam transport, reversible, hypothetical reaction, no gene assigned.
- ATP [cytosol] + Cu2+ [extracellular space] + H2O [cytosol] -> ADP [cytosol] + Cu2+ [cytosol] + H+ [cytosol] + phosphate [cytosol]. Copper transport via ABC system (EC 3.6.3.4), encoded by D817_RS00475 or D817_RS07735. MetaNetX MNXR19990.
- ATP [cytosol] + Cu2+ [cytosol] + H2O [cytosol] -> ADP [cytosol] + Cu2+ [extracellular space] + H+ [cytosol] + phosphate [cytosol]. Copper export via ATPase (EC 3.6.3, 3.6.3.4), encoded by D817_RS00475 or D817_RS07735. MetaNetX MNXR19990.
- potassium [extracellular space] <-> potassium [cytosol]. potassium transport via uniport reversible (facilitated diffusion), no gene assigned. MetaNetX MNXR3189.
- H+ [extracellular space] + potassium [cytosol] -> H+ [cytosol] + potassium [extracellular space]. potassium proton antiporter irreversible, encoded by (I6L88_RS01230 [WP_002262565.1] or D817_RS02075) or (D817_RS02080 or D817_RS02755 or D817_RS02750).
- ATP [cytosol] + H2O [cytosol] + magnesium [extracellular space] -> ADP [cytosol] + H+ [cytosol] + magnesium [cytosol] + phosphate [cytosol]. magnesium transport via ABC system (EC 3.6.3.2), no gene assigned. MetaNetX MNXR3513.
- magnesium [cytosol] <-> magnesium [extracellular space]. magnesium transport in/out via permease (no H+), encoded by I6L88_RS00540 [WP_002262667.1] or D817_RS01370. MetaNetX MNXR3516.

Genes: D817_RS06620, D817_RS08485, D817_RS08495, D817_RS08490, D817_RS08505, D817_RS05310, D817_RS05730, D817_RS05735, D817_RS05740, D817_RS02710, D817_RS05720, D817_RS04935, D817_RS04930, D817_RS01485, D817_RS06740, D817_RS00475, D817_RS02600, D817_RS02590, D817_RS02580, D817_RS00210, D817_RS00195, D817_RS00205, D817_RS00200, I6L88_RS04290, D817_RS01370, D817_RS01015, D817_RS07600, D817_RS07735, 1257038.3.1029_25.peg, 1257038.3.1030_24.peg, 1257038.3.1031_23.peg, 1257038.3.1032_22.peg, WP_002263563.1, D817_RS07095, D817_RS05235, D817_RS05240, D817_RS05775, D817_RS00515, D817_RS06080, D817_RS07105, D817_RS06085, D817_RS05505, D817_RS05500, D817_RS04770, D817_RS04775, D817_RS02280, D817_RS02270, D817_RS02275, D817_RS02265, I6L88_RS01230, D817_RS02075, D817_RS02080, D817_RS02755, D817_RS02750, D817_RS03060, D817_RS03055, D817_RS02260, D817_RS02720, D817_RS02715, D817_RS02725, D817_RS01260, D817_RS01270, D817_RS09220, D817_RS01265, D817_RS01035, D817_RS01020, I6L88_RS00540, D817_RS04375, D817_RS04385, D817_RS08875, D817_RS08880, D817_RS08885, D817_RS06240, D817_RS05450, D817_RS04590, D817_RS04585, D817_RS04600, D817_RS04605, D817_RS04595, D817_RS05330, D817_RS05320, D817_RS05315, D817_RS05325, D817_RS02105, D817_RS08265, D817_RS08260, D817_RS08255, D817_RS01425, D817_RS00545, D817_RS05845, WP_002262006.1, D817_RS00775, D817_RS07715, D817_RS00780, D817_RS03900, D817_RS03895